# beta-Lactam resistance - Staphylococcus aureus subsp. aureus 55/2053
KEGG pathway saua01501
Organism: Staphylococcus aureus subsp. aureus 55/2053 (Prokaryotes > Bacteria > Bacilli > Staphylococcus)
Projected from a reference pathway through KEGG orthologs, so not all of it need apply to this organism.
Class: Human Diseases > Drug resistance: antimicrobial

Interactions and regulation (reference wiring, genes placed by orthology)
Key: -> activation, -| inhibition, => induced expression, =| repressed expression, --- binding, -+- dissociation, ..> indirect effect, -/- lost interaction, ... state change.
SAAG_00701 [blaZ] -| beta-Lactam antibiotics
beta-Lactam antibiotics -| SAAG_01779 [pbpA]; SAAG_02060 [mrcA]; SAAG_01466 [pbp3]; SAAG_01066 [abcA]
beta-Lactam antibiotics -> SAAG_01344 [oppA] group (SAAG_01344 [oppA], SAAG_01340 [oppB], SAAG_01341 [oppC], SAAG_01342 [oppD], SAAG_01343 [oppF]) (indirect effect)
beta-Lactam antibiotics -> SAAG_00702 [blaR1]
SAAG_00702 [blaR1] -| SAAG_00703 [blaI]
SAAG_00703 [blaI] =| SAAG_00701 [blaZ]

Genes
SAAG_01344: 4-phytase [K15580]
SAAG_01340: inner membrane transporter [K15581]
SAAG_01341: inner membrane transporter [K15582]
SAAG_01342: oligopeptide/dipeptide ABC transporter [K15583]
SAAG_01343: ABC transporter [K10823]
SAAG_00702: regulatory protein BlaR1 [K02172]
SAAG_00703: penicillinase repressor [K02171]
SAAG_00701: beta-lactamase [K18766; EC 3.5.2.6]
SAAG_01066: ABC transporter [K18104; EC 7.6.2.2]
SAAG_01779: penicillin-binding protein 1 [K12552; EC 3.4.-.-]
SAAG_01466: penicillin-binding protein [K12553; EC 3.4.-.-]
SAAG_02060: transglycosylase [K05366; EC 2.4.99.28, 3.4.16.4]

Modules complete in this genome
beta-Lactam resistance, Bla system (M00627)
